Cardiolipin Biosynthesis CL(13:0/a-15:0/17:0/i-24:0) (SMP0623777)

Organism: Rattus norvegicus
Category: Metabolite Pathway / Metabolic
Propagated by homology from SMP0196485

Description
Cardiolipin (CL) is an important component of the inner mitochondrial membrane where it constitutes about 20% of the total lipid composition. It is essential for the optimal function of numerous enzymes that are involved in mitochondrial energy metabolism (Wikipedia). Cardiolipin biosynthesis occurs mainly in the mitochondria, but there also exists an alternative synthesis route for CDP-diacylglycerol that takes place in the endoplasmic reticulum. This second route may supplement this pathway. All membrane-localized enzymes are coloured dark green in the image. First, dihydroxyacetone phosphate (or glycerone phosphate) from glycolysis is used by the cytosolic enzyme glycerol-3-phosphate dehydrogenase [NAD(+)] to synthesize sn-glycerol 3-phosphate. Second, the mitochondrial outer membrane enzyme glycerol-3-phosphate acyltransferase esterifies an acyl-group to the sn-1 position of sn-glycerol 3-phosphate to form 1-acyl-sn-glycerol 3-phosphate (lysophosphatidic acid or LPA). Third, the enzyme 1-acyl-sn-glycerol-3-phosphate acyltransferase converts LPA into phosphatidic acid (PA or 1,2-diacyl-sn-glycerol 3-phosphate) by esterifying an acyl-group to the sn-2 position of the glycerol backbone. PA is then transferred to the inner mitochondrial membrane to continue cardiolipin synthesis. Fourth, magnesium-dependent phosphatidate cytidylyltransferase catalyzes the conversion of PA into CDP-diacylglycerol. Fifth, CDP-diacylglycerol--glycerol-3-phosphate 3-phosphatidyltransferase synthesizes phosphatidylglycerophosphate (PGP). Sixth, phosphatidylglycerophosphatase and protein-tyrosine phosphatase dephosphorylates PGP to form phosphatidylglycerol (PG). Last, cardiolipin synthase catalyzes the synthesis of cardiolipin by transferring a phosphatidyl group from a second CDP-diacylglycerol to PG. It requires a divalent metal cation cofactor.

References
PMID 15057822, PMID 22673903, PMID 15489334, PMID 15632090